One subsystem of MEint4252 (celawson87/reverseEcology), a genome-scale metabolic model of an organism or community that the file does not name: 25 reactions and 16 genes.
The model file names no subsystems; reactions are grouped by the subsystem or pathway that their identifiers have in BiGG, VMH, KEGG or MetaCyc, so a group may be only a fragment of its pathway.

1. Deoxyguanosine:orthophosphate ribosyltransferase, EC 2.4.2.1, 2.4.2.4
   H+ + Phosphate + Deoxyguanosine ⇌ Guanine + deoxyribose-1-phosphate  (cytosol)
   Genes: MEint4252_CDS_1962

2. GMP:pyrophosphate phosphoribosyltransferase, EC 2.4.2.22, 2.4.2.7, 2.4.2.8
   PRPP + Guanine → GMP + PPi  (cytosol)
   Genes: MEint4252_CDS_1467

3. ATP:(d)GMP phosphotransferase, EC 2.7.4.8
   ATP + GMP ⇌ ADP + GDP  (cytosol)
   Genes: MEint4252_CDS_1791

4. guanosine:orthophosphate ribosyltransferase, EC 2.4.2.1, 2.4.2.15
   H+ + Phosphate + Guanosine ⇌ Guanine + Ribose 1-phosphate  (cytosol)
   Genes: MEint4252_CDS_1962

5. Xanthosine:orthophosphate ribosyltransferase, EC 2.4.2.-, 2.4.2.1
   H+ + Phosphate + Xanthosine ⇌ XAN + Ribose 1-phosphate  (cytosol)
   Genes: MEint4252_CDS_1962

6. XMP:pyrophosphate phosphoribosyltransferase, EC 2.4.2.22, 2.4.2.8
   XAN + PRPP → PPi + XMP  (cytosol)
   Genes: MEint4252_CDS_1467

7. IMP:NAD+ oxidoreductase, EC 1.1.1.205
   H2O + NAD + IMP ⇌ NADH + H+ + XMP  (cytosol)
   Genes: MEint4252_CDS_2134 or MEint4252_CDS_1610 or MEint4252_CDS_1633 or MEint4252_CDS_1478

8. Adenosine:orthophosphate ribosyltransferase, EC 2.4.2.1
   Adenosine + H+ + Phosphate ⇌ Adenine + Ribose 1-phosphate  (cytosol)
   Genes: MEint4252_CDS_1962

9. Deoxyadenosine:orthophosphate ribosyltransferase, EC 2.4.2.1
   Deoxyadenosine + Phosphate + H+ ⇌ deoxyribose-1-phosphate + Adenine  (cytosol)
   Genes: MEint4252_CDS_1962

10. Deoxyinosine:orthophosphate ribosyltransferase, EC 2.4.2.1, 2.4.2.4
   H+ + Phosphate + Deoxyinosine ⇌ HYXN + deoxyribose-1-phosphate  (cytosol)
   Genes: MEint4252_CDS_1962

11. IMP:pyrophosphate phosphoribosyltransferase, EC 2.4.2.8
   PRPP + HYXN → PPi + IMP  (cytosol)
   Genes: MEint4252_CDS_1467

12. IMP 1,2-hydrolase (decyclizing), EC 2.1.2.3, 3.5.4.10
   H2O + IMP ⇌ FAICAR  (cytosol)
   Genes: MEint4252_CDS_1418 and MEint4252_CDS_1418

13. 10-Formyltetrahydrofolate:5'-phosphoribosyl-5-amino-4-, EC 2.1.2.3
   10-Formyltetrahydrofolate + AICAR ⇌ FAICAR + Tetrahydrofolate  (cytosol)
   Genes: MEint4252_CDS_1418 and MEint4252_CDS_1418

14. inosine:orthophosphate ribosyltransferase, EC 2.4.2.1, 2.4.2.15
   Phosphate + H+ + Inosine ⇌ HYXN + Ribose 1-phosphate  (cytosol)
   Genes: MEint4252_CDS_1962

15. Deoxyadenosine aminohydrolase, EC 3.5.4.4
   Deoxyadenosine + H+ + H2O → Deoxyinosine + NH3  (cytosol)
   Genes: MEint4252_CDS_1960

16. ATP:sulfate adenylyltransferase, EC 2.7.7.4
   H+ + ATP + Sulfate ⇌ PPi + APS  (cytosol)
   Genes: MEint4252_CDS_1766 or MEint4252_CDS_1767

17. ATP:nucleoside-diphosphate phosphatransferase, EC 2.7.4.6
   dADP + ATP ⇌ ADP + dATP  (cytosol)
   Genes: MEint4252_CDS_1743

18. ATP:GTP 3'-pyrophosphotransferase, EC 2.7.6.5
   GTP + ATP ⇌ Guanosine 5'-triphosphate,3'-diphosphate + AMP  (cytosol)
   Genes: MEint4252_CDS_1134

19. ATP:adenosine 5'-phosphotransferase, EC 2.7.1.20, 2.7.1.74
   Adenosine + ATP ⇌ ADP + AMP  (cytosol)
   Genes: MEint4252_CDS_1941

20. Adenosine aminohydrolase, EC 3.5.4.4
   Adenosine + H2O + H+ → Inosine + NH3  (cytosol)
   Genes: MEint4252_CDS_1960

21. ATP:nucleoside-diphosphate phosphatransferase, EC 2.7.4.6
   IDP + ATP ⇌ ADP + ITP  (cytosol)
   Genes: MEint4252_CDS_1743

22. 1-(5-Phospho-D-ribosyl)-5-amino-4-imidazolecarboxylate carboxy-lyase, EC 4.1.1.21
   H+ + 5'-Phosphoribosyl-4-carboxy-5-aminoimidazole → AIR + CO2  (cytosol)
   Genes: MEint4252_CDS_1382 or MEint4252_CDS_1383

23. ATP:(d)GMP phosphotransferase, EC 2.7.4.12, 2.7.4.8
   dGMP + ATP ⇌ ADP + dGDP  (cytosol)
   Genes: MEint4252_CDS_1791

24. ATP:nucleoside-diphosphate phosphatransferase, EC 2.7.4.6
   dGDP + ATP ⇌ ADP + dGTP  (cytosol)
   Genes: MEint4252_CDS_1743

25. ATP:nucleoside-diphosphate phosphatransferase, EC 2.7.4.6
   GDP + ATP ⇌ ADP + GTP  (cytosol)
   Genes: MEint4252_CDS_1743

Genes: MEint4252_CDS_1962, MEint4252_CDS_1960, MEint4252_CDS_1766, MEint4252_CDS_1767, MEint4252_CDS_1418, MEint4252_CDS_1467, MEint4252_CDS_1743, MEint4252_CDS_1134, MEint4252_CDS_1941, MEint4252_CDS_1791, MEint4252_CDS_2134, MEint4252_CDS_1610, MEint4252_CDS_1633, MEint4252_CDS_1478, MEint4252_CDS_1382, MEint4252_CDS_1383

Subsystem: Purine metabolism